galactitol degradation in an organism or community that the file does not name
Subsystem of output_orthofinder_from_CFT073 (PaulineGHG/aucomana), a genome-scale metabolic model of an organism or community that the file does not name. It holds 4 reactions and 13 genes.

- D-tagatofuranose 6-phosphate + ATP → H+ + D-tagatofuranose 1,6-bisphosphate + ADP in the cytosol. Putative tagatose 6-phosphate kinase agaZ, encoded by (SF3167) or (SF2157).
- D-tagatofuranose 1,6-bisphosphate → glycerone phosphate + D-glyceraldehyde 3-phosphate in the cytosol. Tagatose-bisphosphate aldolase gatY, encoded by (SF2158) or (SF2158).
- an [HPr protein]-Nπ-phospho-L-histidine [cytosol] + galactitol [extracellular] → galactitol 1-phosphate [cytosol] + an [HPr]-L-histidine [cytosol]. Nitrogen regulatory IIA protein, encoded by (SF4027) or (SF2483) or (SF0126) or (SF2453) or (SF4349) or (SF4030) or (SF2452) or (SF4350) or (SF3244).
- galactitol 1-phosphate + NAD+ ⇌ keto-D-tagatose 6-phosphate + NADH + H+ in the cytosol. Galactitol-1-phosphate 5-dehydrogenase, encoded by SF2151.